SRR9205593.asm1 (Gibbons-Lab/2021_microbiome_course_data): PHAs Metabolism
Organism: an organism or community that the file does not name
95 reactions and 3 genes.
The model file names no subsystems; reactions are grouped by the subsystem or pathway that their identifiers have in BiGG, VMH, KEGG or MetaCyc, so a group may be only a fragment of its pathway.

reaction | equation | compartment | EC | gene rule | PMID
3HAACOAT80: 3 Hydroxyacyl ACPCoA Transacylase | (R)-3-Hydroxyoctanoyl-[acyl-carrier protein] + CoA <-> Acyl carrier protein + (R)-Hydroxyoctanoyl-CoA | cytosol | - | - | -
RECOAH3: 3 hydroxyacyl Coa dehydratase   3R  3 hydroxyoctanoyl CoA | (R)-Hydroxyoctanoyl-CoA <-> H2O + Trans-Oct-2-enoyl-CoA | cytosol | - | k141_85_133 | -
RHACOAE80: R hydroxy acyl CoA thioesterase  C80 | (R)-Hydroxyoctanoyl-CoA + H2O -> 3 hydroxyoctanoic acid + CoA + H+ | cytosol | - | - | -
ACSPHAC80: R 3 Hydroxyacid Acyl CoA Synthetase  C80 | 3 hydroxyoctanoic acid + ATP + CoA -> (R)-Hydroxyoctanoyl-CoA + AMP + Diphosphate | cytosol | - | k141_110_36 | -
RHACOAR80: 3R  3 Hydroxyacyl CoANADP oxidoreductase | 3-Oxooctanoyl-CoA + H+ + NADPH <-> (R)-Hydroxyoctanoyl-CoA + NADP+ | cytosol | 1.1.1.36 | k141_36_134 | -
ACSPHAC40: R 3 Hydroxyacid Acyl CoA Synthetase  C40 | ATP + (R)-3-Hydroxybutanoate + CoA -> (R)-3-Hydroxybutyryl-CoA + AMP + Diphosphate | cytosol | - | k141_110_36 | -
RHACOAR100: 3R  3 Hydroxyacyl CoANADP oxidoreductase | 3-Oxodecanoyl-CoA + H+ + NADPH <-> (R)-Hydroxydecanoyl-CoA + NADP+ | cytosol | 1.1.1.36 | k141_36_134 | -
RECOAH4: 3 hydroxyacyl Coa dehydratase   3R  3 hydroxydecanoyl CoA | (R)-Hydroxydecanoyl-CoA <-> Trans-Dec-2-enoyl-CoA + H2O | cytosol | - | k141_85_133 | -
RHACOAE100: R hydroxy acyl CoA thioesterase  C100 | (R)-Hydroxydecanoyl-CoA + H2O -> 3 hydroxydecanoic acid + CoA + H+ | cytosol | - | - | -
ACSPHAC100: R 3 Hydroxyacid Acyl CoA Synthetase  C100 | 3 hydroxydecanoic acid + ATP + CoA -> (R)-Hydroxydecanoyl-CoA + AMP + Diphosphate | cytosol | - | k141_110_36 | -
RHACOAR101: 3R  3 Hydroxyacyl CoANADP oxidoreductase | 3 oxo 4Z decenoyl CoA + H+ + NADPH <-> 3 Hydroxy 4Z decenoyl CoA + NADP+ | cytosol | - | k141_36_134 | -
RECOAH26: 3 hydroxyacyl Coa dehydratase   R  3 hydroxy  4Z  decenyl CoA | 3 Hydroxy 4Z decenoyl CoA <-> 2 trans 4 cis decadienoyl CoA + H2O | cytosol | - | k141_85_133 | -
RHACOAEP101: R hydroxy phenyl acyl CoA thioesterase  C101 | 3 Hydroxy 4Z decenoyl CoA + H2O -> 3 Hydroxy 4Z decenic acid + CoA + H+ | cytosol | - | - | -
ACSPHAC101: R 3 Hydroxyacid Acyl CoA Synthetase  C101 | 3 Hydroxy 4Z decenic acid + ATP + CoA -> 3 Hydroxy 4Z decenoyl CoA + AMP + Diphosphate | cytosol | - | k141_110_36 | -
RHACOAR120: R  Hydroxyacyl CoANADP oxidoreductase | 3-Oxododecanoyl-CoA + H+ + NADPH <-> (R)-3-Hydroxydodecanoyl-CoA + NADP+ | cytosol | - | k141_36_134 | -
RECOAH5: 3 hydroxyacyl Coa dehydratase   3R  3 hydroxydodecanoyl CoA | (R)-3-Hydroxydodecanoyl-CoA <-> Trans-Dodec-2-enoyl-CoA + H2O | cytosol | - | k141_85_133 | -
RHACOAE120: R hydroxy acyl CoA thioesterase  C120 | (R)-3-Hydroxydodecanoyl-CoA + H2O -> 3 Hydroxydodecanoic acid + CoA + H+ | cytosol | - | - | -
ACSPHAC120: R 3 Hydroxyacid Acyl CoA Synthetase  C120 | 3 Hydroxydodecanoic acid + ATP + CoA -> (R)-3-Hydroxydodecanoyl-CoA + AMP + Diphosphate | cytosol | - | k141_110_36 | -
RHACOAR121d5: R  Hydroxyacyl CoANADP oxidoreductase | 3 oxo 5Z dodedecenyl CoA + H+ + NADPH <-> (R)-Hydroxydodecanoyl-5-en-CoA + NADP+ | cytosol | - | k141_36_134 | -
RECOAH22: 3 hydroxyacyl Coa dehydratase   3R  3 hydroxy  5Z  dodedecenyl CoA | (R)-Hydroxydodecanoyl-5-en-CoA <-> Trans cis dodedeca 2 5 dienoyl CoA + H2O | cytosol | - | k141_85_133 | -
RHACOAE121: R hydroxy acyl CoA thioesterase  C121 | (R)-Hydroxydodecanoyl-5-en-CoA + H2O -> 3 Hydroxydodecanoic 5 en acid + CoA + H+ | cytosol | - | - | -
ACSPHAC121: R 3 Hydroxyacid Acyl CoA Synthetase  C121 | 3 Hydroxydodecanoic 5 en acid + ATP + CoA -> (R)-Hydroxydodecanoyl-5-en-CoA + AMP + Diphosphate | cytosol | - | k141_110_36 | -
RHACOAR121d6: R  Hydroxyacyl CoANADP oxidoreductase | 3 oxo 6Z dodedecenyl CoA + H+ + NADPH <-> 3 hydroxy 6Z dodedecenyl CoA + NADP+ | cytosol | - | k141_36_134 | -
RECOAH25: 3 hydroxyacyl Coa dehydratase   R  3 hydroxy  6Z  dodedecenyl CoA | 3 hydroxy 6Z dodedecenyl CoA <-> Trans cis dodedec 2 6 dienoyl CoA + H2O | cytosol | - | k141_85_133 | -
RHACOAE121d6: R hydroxy acyl CoA thioesterase  C121d6 | 3 hydroxy 6Z dodedecenyl CoA + H2O -> 3 Hydroxydodecanoic 6 en acid + CoA + H+ | cytosol | - | - | -
ACSPHAC121d6: R 3 Hydroxyacid Acyl CoA Synthetase  C121d6 | 3 Hydroxydodecanoic 6 en acid + ATP + CoA -> 3 hydroxy 6Z dodedecenyl CoA + AMP + Diphosphate | cytosol | - | k141_110_36 | -
RHACOAR140: 3R  3 Hydroxyacyl CoANADP oxidoreductase | 3-Oxotetradecanoyl-CoA + H+ + NADPH <-> (R)-3-hydroxytetradecanoyl-coa + NADP+ | cytosol | 1.1.1.36 | k141_36_134 | -
RECOAH6: 3 hydroxyacyl Coa dehydratase   3R  3 hydroxytetradecanoyl CoA | (R)-3-hydroxytetradecanoyl-coa <-> H2O + Trans-Tetradec-2-enoyl-CoA | cytosol | - | k141_85_133 | -
RHACOAE140: R hydroxy acyl CoA thioesterase  C140 | (R)-3-hydroxytetradecanoyl-coa + H2O -> 3 Hydroxytetradecanoic acid + CoA + H+ | cytosol | - | - | -
ACSPHAC140: R 3 Hydroxyacid Acyl CoA Synthetase  C140 | 3 Hydroxytetradecanoic acid + ATP + CoA -> (R)-3-hydroxytetradecanoyl-coa + AMP + Diphosphate | cytosol | - | k141_110_36 | -
RHACOAR141d5: R  Hydroxyacyl CoANADP oxidoreductase | 3 oxo 5Z tetradecenyl CoA + H+ + NADPH <-> 3 hydroxy 5Z tetradecenyl CoA + NADP+ | cytosol | - | k141_36_134 | -
RECOAH23: 3 hydroxyacyl Coa dehydratase   3R  3 hydroxy  5Z  tetradecenyl CoA | 3 hydroxy 5Z tetradecenyl CoA <-> H2O + Trans cis tetradeca 2 5 dienoyl CoA | cytosol | - | k141_85_133 | -
RHACOAE141d5: R hydroxy acyl CoA thioesterase  C141 | 3 hydroxy 5Z tetradecenyl CoA + H2O -> 3 hydroxy 5Z tetradecenic acid + CoA + H+ | cytosol | - | - | -
ACSPHAC141d5: R 3 Hydroxyacid Acyl CoA Synthetase  C141 | 3 hydroxy 5Z tetradecenic acid + ATP + CoA -> 3 hydroxy 5Z tetradecenyl CoA + AMP + Diphosphate | cytosol | - | k141_110_36 | -
RHACOAR141d7: R  Hydroxyacyl CoANADP oxidoreductase | 3 oxo 7Z tetradecenyl CoA + H+ + NADPH <-> (R)-3-hydroxy-cis-myristol-7-eoyl-CoA + NADP+ | cytosol | - | k141_36_134 | -
RECOAH21: 3 hydroxyacyl Coa dehydratase   3R  3 hydroxy  7Z  tetradecenyl CoA | (R)-3-hydroxy-cis-myristol-7-eoyl-CoA <-> H2O + Trans cis tetradeca 2 7 dienoyl CoA | cytosol | - | k141_85_133 | -
RHACOAE141: R hydroxy acyl CoA thioesterase  C141 | (R)-3-hydroxy-cis-myristol-7-eoyl-CoA + H2O -> 3 hydroxy cis myristol 7 en + CoA + H+ | cytosol | - | - | -
ACSPHAC141: R 3 Hydroxyacid Acyl CoA Synthetase  C141 | 3 hydroxy cis myristol 7 en + ATP + CoA -> (R)-3-hydroxy-cis-myristol-7-eoyl-CoA + AMP + Diphosphate | cytosol | - | k141_110_36 | -
RHACOAR142: R  Hydroxyacyl CoANADP oxidoreductase | 3 oxo 5Z 8Z tetradec dienyl CoA + H+ + NADPH <-> 3 hydroxy 5Z 8Z tetradecedienyl CoA + NADP+ | cytosol | - | k141_36_134 | -
RECOAH24: 3 hydroxyacyl Coa dehydratase   3R  3 hydroxy 5Z 8Z  tetradecedienyl CoA | 3 hydroxy 5Z 8Z tetradecedienyl CoA <-> H2O + Trans cis cis tetradec 2 5 8 trienoyl CoA | cytosol | - | k141_85_133 | -
RHACOAE142: R hydroxy acyl CoA thioesterase  C142 | 3 hydroxy 5Z 8Z tetradecedienyl CoA + H2O -> 3 hydroxy 5Z 8Z tetradecedienic acid + CoA + H+ | cytosol | - | - | -
ACSPHAC142: R 3 Hydroxyacid Acyl CoA Synthetase  C142 | 3 hydroxy 5Z 8Z tetradecedienic acid + ATP + CoA -> 3 hydroxy 5Z 8Z tetradecedienyl CoA + AMP + Diphosphate | cytosol | - | k141_110_36 | -
RHACOAR60: 3R  3 Hydroxyacyl CoANADP oxidoreductase | 3-Oxohexanoyl-CoA + H+ + NADPH <-> (R)-Hydroxyhexanoyl-CoA + NADP+ | cytosol | 1.1.1.36 | k141_36_134 | -
RECOAH2: 3 hydroxyacyl Coa dehydratase   3R  3 hydroxyhexanoyl CoA | (R)-Hydroxyhexanoyl-CoA <-> H2O + Trans-Hex-2-enoyl-CoA | cytosol | - | k141_85_133 | -
RHACOAE60: R hydroxy acyl CoA thioesterase  C60 | (R)-Hydroxyhexanoyl-CoA + H2O -> 3 hydroxyhexanoic acid + CoA + H+ | cytosol | - | - | -
ACSPHAC60: R 3 Hydroxyacid Acyl CoA Synthetase  C60 | 3 hydroxyhexanoic acid + ATP + CoA -> (R)-Hydroxyhexanoyl-CoA + AMP + Diphosphate | cytosol | - | k141_110_36 | -
RHACOAR70: 3R  3 Hydroxyacyl CoANADP oxidoreductase | 3 oxoheptanoyl CoA + H+ + NADPH <-> 3 Hydroxyheptanoyl CoA + NADP+ | cytosol | - | k141_36_134 | -
RECOAH9: 3 hydroxyacyl Coa dehydratase   3R  3 hydroxyheptanoyl CoA | 3 Hydroxyheptanoyl CoA <-> H2O + Hep 2 enoyl CoA | cytosol | - | k141_85_133 | -
RHACOAE70: R hydroxy acyl CoA thioesterase  C70 | 3 Hydroxyheptanoyl CoA + H2O -> 3 hydroxyheptanoic acid + CoA + H+ | cytosol | - | - | -
ACSPHAC70: R 3 Hydroxyacid Acyl CoA Synthetase  C70 | 3 hydroxyheptanoic acid + ATP + CoA -> 3 Hydroxyheptanoyl CoA + AMP + Diphosphate | cytosol | - | k141_110_36 | -
RHACOAR90: 3R  3 Hydroxyacyl CoANADP oxidoreductase | 3 Oxononanoyl CoA + H+ + NADPH <-> 3 Hydroxynonanoyl CoA + NADP+ | cytosol | - | k141_36_134 | -
RECOAH10: 3 hydroxyacyl Coa dehydratase   3R  3 hydroxynonanoyl CoA | 3 Hydroxynonanoyl CoA <-> H2O + Nona 2 enoyl CoA | cytosol | - | k141_85_133 | -
RHACOAE90: R hydroxy acyl CoA thioesterase  C90 | 3 Hydroxynonanoyl CoA + H2O -> 3 hydroxynonanoic acid + CoA + H+ | cytosol | - | - | -
ACSPHAC90: R 3 Hydroxyacid Acyl CoA Synthetase  C90 | 3 hydroxynonanoic acid + ATP + CoA -> 3 Hydroxynonanoyl CoA + AMP + Diphosphate | cytosol | - | k141_110_36 | -
RHACOARP100: R  Hydroxyacyl CoANADP oxidoreductase | 3 Oxophenyldecanoyl CoA + H+ + NADPH <-> 3 Hydroxyphenyldecanoyl CoA + NADP+ | cytosol | - | k141_36_134 | -
RECOAH11: 3 hydroxyacyl Coa dehydratase   3R  3 hydroxyphenyldecanoyl CoA | 3 Hydroxyphenyldecanoyl CoA <-> H2O + Phenyl deca 2 enoyl CoA | cytosol | - | k141_85_133 | -
RHACOAEP100: R hydroxy phenyl acyl CoA thioesterase  Phenyl C100 | 3 Hydroxyphenyldecanoyl CoA + H2O -> 3 Hydroxy 10 phenyldecanoic acid + CoA + H+ | cytosol | - | - | -
ACSPHACP100: R 3 Hydroxyacid Acyl CoA Synthetase  Phenyl C100 | 3 Hydroxy 10 phenyldecanoic acid + ATP + CoA -> 3 Hydroxyphenyldecanoyl CoA + AMP + Diphosphate | cytosol | - | k141_110_36 | -
RHACOARP40: R  Hydroxyacyl CoANADP oxidoreductase | 3 Oxophenylbutanoyl CoA + H+ + NADPH <-> 3 Hydroxyphenylbutanoyl CoA + NADP+ | cytosol | - | k141_36_134 | -
RECOAH17: 3 hydroxyacyl Coa dehydratase   3R  3 hydroxyphenylbutanoyl CoA | 3 Hydroxyphenylbutanoyl CoA <-> H2O + 4 Phenyl but 2 enoyl CoA | cytosol | - | k141_85_133 | -
RHACOAEP40: R hydroxy phenyl acyl CoA thioesterase  Phenyl C40 | 3 Hydroxyphenylbutanoyl CoA + H2O -> 3 Hydroxyphenylbutanoic acid + CoA + H+ | cytosol | - | - | -
ACSPHACP40: R 3 Hydroxyacid Acyl CoA Synthetase  Phenyl C40 | 3 Hydroxyphenylbutanoic acid + ATP + CoA -> 3 Hydroxyphenylbutanoyl CoA + AMP + Diphosphate | cytosol | - | k141_110_36 | -
RHACOARP50: R  Hydroxyacyl CoANADP oxidoreductase | 3 Oxophenylpentanoyl CoA + H+ + NADPH <-> 3 Hydroxyphenylpentanoyl CoA + NADP+ | cytosol | - | k141_36_134 | -
RECOAH16: 3 hydroxyacyl Coa dehydratase   3R  3 hydroxyphenylpentanoyl CoA | 3 Hydroxyphenylpentanoyl CoA <-> H2O + Phenyl pent 2 enoyl CoA | cytosol | - | k141_85_133 | -
RHACOAEP50: R hydroxy phenyl acyl CoA thioesterase  Phenyl C50 | 3 Hydroxyphenylpentanoyl CoA + H2O -> 3 Hydroxy 5 phenylpentanoic acic + CoA + H+ | cytosol | - | - | -
ACSPHACP50: R 3 Hydroxyacid Acyl CoA Synthetase  Phenyl C50 | 3 Hydroxy 5 phenylpentanoic acic + ATP + CoA -> 3 Hydroxyphenylpentanoyl CoA + AMP + Diphosphate | cytosol | - | k141_110_36 | -
RHACOARP60: R  Hydroxyacyl CoANADP oxidoreductase | 3 Oxophenylhexanoyl CoA + H+ + NADPH <-> 3 Hydroxyphenylhexanoyl CoA + NADP+ | cytosol | - | k141_36_134 | -
RECOAH15: 3 hydroxyacyl Coa dehydratase   3R  3 hydroxyphenylhexanoyl CoA | 3 Hydroxyphenylhexanoyl CoA <-> H2O + Phenyl hexa 2 enoyl CoA | cytosol | - | k141_85_133 | -
RHACOAEP60: R hydroxy phenyl acyl CoA thioesterase  Phenyl C60 | 3 Hydroxyphenylhexanoyl CoA + H2O -> 3 Hydroxy 6 phenylhexanoic acid + CoA + H+ | cytosol | - | - | -
ACSPHACP60: R 3 Hydroxyacid Acyl CoA Synthetase  Phenyl C60 | 3 Hydroxy 6 phenylhexanoic acid + ATP + CoA -> 3 Hydroxyphenylhexanoyl CoA + AMP + Diphosphate | cytosol | - | k141_110_36 | -
RHACOARP70: R  Hydroxyacyl CoANADP oxidoreductase | 3 Oxophenylheptanoyl CoA + H+ + NADPH <-> 3 Hydroxyphenylheptanoyl CoA + NADP+ | cytosol | - | k141_36_134 | -
RECOAH14: 3 hydroxyacyl Coa dehydratase   3R  3 hydroxyphenylheptanoyl CoA | 3 Hydroxyphenylheptanoyl CoA <-> H2O + Phenyl hepta 2 enoyl CoA | cytosol | - | k141_85_133 | -
RHACOAEP70: R hydroxy phenyl acyl CoA thioesterase  Phenyl C70 | 3 Hydroxyphenylheptanoyl CoA + H2O -> 3 Hydroxy 7 phenylheptanoic acid + CoA + H+ | cytosol | - | - | -
ACSPHACP70: R 3 Hydroxyacid Acyl CoA Synthetase  Phenyl C70 | 3 Hydroxy 7 phenylheptanoic acid + ATP + CoA -> 3 Hydroxyphenylheptanoyl CoA + AMP + Diphosphate | cytosol | - | k141_110_36 | -
RHACOARP80: R  Hydroxyacyl CoANADP oxidoreductase | 3 Oxophenyloctanoyl CoA + H+ + NADPH <-> 3 Hydroxyphenyloctanoyl CoA + NADP+ | cytosol | - | k141_36_134 | -
RECOAH13: 3 hydroxyacyl Coa dehydratase   3R  3 hydroxyphenyloctanoyl CoA | 3 Hydroxyphenyloctanoyl CoA <-> H2O + Phenyl octa 2 enoyl CoA | cytosol | - | k141_85_133 | -
RHACOAEP80: R hydroxy phenyl acyl CoA thioesterase  Phenyl C80 | 3 Hydroxyphenyloctanoyl CoA + H2O -> 3 Hydroxy 8 phenyloctanoic acid + CoA + H+ | cytosol | - | - | -
ACSPHACP80: R 3 Hydroxyacid Acyl CoA Synthetase  Phenyl C80 | 3 Hydroxy 8 phenyloctanoic acid + ATP + CoA -> 3 Hydroxyphenyloctanoyl CoA + AMP + Diphosphate | cytosol | - | k141_110_36 | -
RHACOARP90: R  Hydroxyacyl CoANADP oxidoreductase | 3 Oxophenylnonanoyl CoA + H+ + NADPH <-> 3 Hydroxyphenylnonanoyl CoA + NADP+ | cytosol | - | k141_36_134 | -
RECOAH12: 3 hydroxyacyl Coa dehydratase   3R  3 hydroxyphenylnonanoyl CoA | 3 Hydroxyphenylnonanoyl CoA <-> H2O + Phenyl nona 2 enoyl CoA | cytosol | - | k141_85_133 | -
RHACOAEP90: R hydroxy phenyl acyl CoA thioesterase  Phenyl C90 | 3 Hydroxyphenylnonanoyl CoA + H2O -> 3 Hydroxy 9 phenylnonanoic acid + CoA + H+ | cytosol | - | - | -
ACSPHACP90: R 3 Hydroxyacid Acyl CoA Synthetase  Phenyl C90 | 3 Hydroxy 9 phenylnonanoic acid + ATP + CoA -> 3 Hydroxyphenylnonanoyl CoA + AMP + Diphosphate | cytosol | - | k141_110_36 | -
RHACOART60: R  Hydroxyacyl CoANADP oxidoreductase | 3 Oxo 6 acetylthiohexanoyl CoA + H+ + NADPH <-> 3 Hydroxy 6 acetylthiohexanoyl CoA + NADP+ | cytosol | - | k141_36_134 | -
RECOAH19: 3 hydroxyacyl Coa dehydratase   3R  3 hydroxy 6 acetylthiohexanoyl CoA | 3 Hydroxy 6 acetylthiohexanoyl CoA <-> 6 acetylthiohex 2 enoyl CoA + H2O | cytosol | - | k141_85_133 | -
RHACOAET60: R hydroxy acetylthio acyl CoA thioesterase  Acetylthio C60 | 3 Hydroxy 6 acetylthiohexanoyl CoA + H2O -> 3 Hydroxy 6acetylthiohexanoic acid + CoA + H+ | cytosol | - | - | -
ACSPHACT60: R 3 Hydroxyacid Acyl CoA Synthetase  Acetylthio C60 | 3 Hydroxy 6acetylthiohexanoic acid + ATP + CoA -> 3 Hydroxy 6 acetylthiohexanoyl CoA + AMP + Diphosphate | cytosol | - | k141_110_36 | -
ACSPHAC160: R 3 Hydroxyacid Acyl CoA Synthetase  C160 | 3 Hydroxyhexadecanoic acid + ATP + CoA -> 3 Hydroxyhexadecanoyl CoA + AMP + Diphosphate | cytosol | - | k141_110_36 | -
RECOAH7: 3 hydroxyacyl Coa dehydratase   3R  3 hydroxyhexadecanoyl CoA | 3 Hydroxyhexadecanoyl CoA <-> H2O + Trans-Hexadec-2-enoyl-CoA | cytosol | - | k141_85_133 | -
RHACOAE160: R hydroxy acyl CoA thioesterase  C160 | 3 Hydroxyhexadecanoyl CoA + H2O -> 3 Hydroxyhexadecanoic acid + CoA + H+ | cytosol | - | - | -
ACSPHAC50: R 3 Hydroxyacid Acyl CoA Synthetase  C50 | 3 Hydroxypentanoic acid + ATP + CoA -> 3 Hydroxpypentoyl CoA + AMP + Diphosphate | cytosol | - | k141_110_36 | -
RECOAH8: 3 hydroxyacyl Coa dehydratase   3R  3 hydroxypentanoyl CoA | 3 Hydroxpypentoyl CoA <-> H2O + Pent-2-enoyl-CoA | cytosol | - | k141_85_133 | -
RHACOAE50: R hydroxy acyl CoA thioesterase  C50 | 3 Hydroxpypentoyl CoA + H2O -> 3 Hydroxypentanoic acid + CoA + H+ | cytosol | - | - | -
ACSPHACT40: R 3 Hydroxyacid Acyl CoA Synthetase  Acetylthio C40 | 3 Hydroxy 4 acetylthiobutanoic acid + ATP + CoA -> 3 Hydroxy 4 acetylthiobutanyl CoA + AMP + Diphosphate | cytosol | - | k141_110_36 | -
RECOAH20: 3 hydroxyacyl Coa dehydratase   3R  3 hydroxy 4 acetylthiobutanoyl CoA | 3 Hydroxy 4 acetylthiobutanyl CoA <-> 4 acetylthiobut 2 enoyl CoA + H2O | cytosol | - | k141_85_133 | -
RHACOAET40: R hydroxy acetylthio acyl CoA thioesterase  Acetylthio C40 | 3 Hydroxy 4 acetylthiobutanyl CoA + H2O -> 3 Hydroxy 4 acetylthiobutanoic acid + CoA + H+ | cytosol | - | - | -

Genes: k141_110_36, k141_85_133, k141_36_134